Biosynthesis of cofactors - Rhodopseudomonas sp. P1
KEGG pathway rhoe01240
Organism: Rhodopseudomonas sp. P1 (Prokaryotes > Bacteria > Alphaproteobacteria > Rhodopseudomonas)
Genes are placed on KEGG's reference pathway by orthology. The organism may not use every step.
Only part of this genome's gene assignments is listed here.
Class: Pathway map

## Cobalamin biosynthesis, cobyrinate a,c-diamide => cobalamin (module M00122, complete in this genome)
(1) Cob(II)yrinate a,c diamide => Adenosyl cobyrinate a,c diamide. 2 ATP + 2 Cob(II)yrinate a,c diamide + [Reduced NADPH---hemoprotein reductase] <=> 2 Triphosphate + 2 Adenosyl cobyrinate a,c diamide + [Oxidized NADPH---hemoprotein reductase] (R12184, EC 2.5.1.17). Catalysed by cob(I)alamin adenosyltransferase: cobO (LRC39_03690).
(2) Adenosyl cobyrinate a,c diamide => Adenosyl cobyrinate hexaamide. Reaction R05225.
(3) Adenosyl cobyrinate hexaamide => Adenosyl cobinamide. ATP + Adenosyl cobyrinate hexaamide + (R)-1-Aminopropan-2-ol <=> ADP + Orthophosphate + Adenosyl cobinamide (R07302, EC 6.3.1.10). Catalysed by cobalamin biosynthesis protein CobC: cobD (LRC39_03710); adenosylcobinamide-phosphate synthase: cbiB (LRC39_03700).
(4) Adenosyl cobinamide => Adenosyl cobinamide phosphate. Adenosyl cobinamide + ATP <=> Adenosyl cobinamide phosphate + ADP (R05221, EC 2.7.1.156). Catalysed by adenosylcobinamide kinase / adenosylcobinamide-phosphate guanylyltransferase: cobU (LRC39_03675). Alternatively: Adenosyl cobinamide + GTP <=> Adenosyl cobinamide phosphate + GDP (R06558, EC 2.7.1.156). Catalysed by adenosylcobinamide kinase / adenosylcobinamide-phosphate guanylyltransferase: cobU.
Alternative to steps 3-4: Adenosyl cobyrinate hexaamide => Adenosyl cobinamide phosphate. Adenosyl cobyrinate hexaamide + D-1-Aminopropan-2-ol O-phosphate + ATP <=> Adenosyl cobinamide phosphate + ADP + Orthophosphate (R06529, EC 6.3.1.10). Catalysed by cobalamin biosynthesis protein CobC: cobD; adenosylcobinamide-phosphate synthase: cbiB.
(5) Adenosyl cobinamide phosphate => Adenosine-GDP-cobinamide. Adenosyl cobinamide phosphate + GTP <=> Adenosine-GDP-cobinamide + Diphosphate (R05222, EC 2.7.7.62). Catalysed by adenosylcobinamide kinase / adenosylcobinamide-phosphate guanylyltransferase: cobU.
(6) New starting compound: Dimethylbenzimidazole => N1-(5-Phospho-alpha-D-ribosyl)-5,6-dimethylbenzimidazole. Nicotinate D-ribonucleotide + Dimethylbenzimidazole <=> Nicotinate + N1-(5-Phospho-alpha-D-ribosyl)-5,6-dimethylbenzimidazole + H+ (R04148, EC 2.4.2.21). Catalysed by nicotinate-nucleotide--dimethylbenzimidazole phosphoribosyltransferase: cobT (LRC39_03665), cobT (LRC39_10785).
(7) N1-(5-Phospho-alpha-D-ribosyl)-5,6-dimethylbenzimidazole => alpha-Ribazole. N1-(5-Phospho-alpha-D-ribosyl)-5,6-dimethylbenzimidazole + H2O <=> alpha-Ribazole + Orthophosphate (R04594, EC 3.1.3.73). Catalysed by alpha-ribazole phosphatase: LRC39_16840.
(8) Adenosine-GDP-cobinamide + alpha-Ribazole => Cobamide coenzyme. Cobamide coenzyme + GMP <=> Adenosine-GDP-cobinamide + alpha-Ribazole (R05223, EC 2.7.8.26). Catalysed by adenosylcobinamide-GDP ribazoletransferase: cobS (LRC39_06695).

## Lipoic acid biosynthesis, plants and bacteria, octanoyl-ACP => dihydrolipoyl-E2/H (module M00881, complete in this genome)
(1) Octanoyl-[acp] => [Lipoyl-carrier protein E2]-N6-octanoyl-L-lysine. Octanoyl-[acp] + Lipoyl-carrier protein E2 <=> [Lipoyl-carrier protein E2]-N6-octanoyl-L-lysine + Acyl-carrier protein (R12427, EC 2.3.1.181). Catalysed by lipoyl(octanoyl) transferase: lipB (LRC39_16255).
(2) [Lipoyl-carrier protein E2]-N6-octanoyl-L-lysine => Enzyme N6-(dihydrolipoyl)lysine. [Lipoyl-carrier protein E2]-N6-octanoyl-L-lysine + [Fe-S] cluster scaffold protein carrying a [4Fe-4S]2+ cluster + 2 S-Adenosyl-L-methionine + 2 Reduced [2Fe-2S] ferredoxin + 8 H+ <=> Enzyme N6-(dihydrolipoyl)lysine + [Fe-S] cluster scaffold protein + 2 Hydrogen sulfide + 4 Fe2+ + 2 L-Methionine + 2 5'-Deoxyadenosine + 2 Oxidized [2Fe-2S] ferredoxin (R12423, EC 2.8.1.8). Catalysed by lipoyl synthase: lipA (LRC39_13180).
(3) From the substrate of step 1: Octanoyl-[acp] => [Glycine cleavage system H]-N6-octanoyl-L-lysine. Octanoyl-[acp] + Glycine cleavage system H <=> [Glycine cleavage system H]-N6-octanoyl-L-lysine + Acyl-carrier protein (R12428, EC 2.3.1.181). Catalysed by lipoyl(octanoyl) transferase: lipB.
(4) [Glycine cleavage system H]-N6-octanoyl-L-lysine => Dihydrolipoylprotein. [Glycine cleavage system H]-N6-octanoyl-L-lysine + [Fe-S] cluster scaffold protein carrying a [4Fe-4S]2+ cluster + 2 S-Adenosyl-L-methionine + 2 Reduced [2Fe-2S] ferredoxin + 8 H+ <=> Dihydrolipoylprotein + [Fe-S] cluster scaffold protein + 2 Hydrogen sulfide + 4 Fe2+ + 2 L-Methionine + 2 5'-Deoxyadenosine + 2 Oxidized [2Fe-2S] ferredoxin (R12424, EC 2.8.1.8). Catalysed by lipoyl synthase: lipA.

## Coenzyme A biosynthesis, pantothenate => CoA (module M00120, complete in this genome)
(1) Pantothenate => D-4'-Phosphopantothenate. ATP + Pantothenate <=> ADP + D-4'-Phosphopantothenate (R03018, EC 2.7.1.33). Catalysed by type I pantothenate kinase: coaA (LRC39_01610).
(2) D-4'-Phosphopantothenate => (R)-4'-Phosphopantothenoyl-L-cysteine. Reaction R04230 or R04231.
(3) (R)-4'-Phosphopantothenoyl-L-cysteine => Pantetheine 4'-phosphate. Reaction R03269.
(4) Pantetheine 4'-phosphate => Dephospho-CoA. ATP + Pantetheine 4'-phosphate <=> Diphosphate + Dephospho-CoA (R03035, EC 2.7.7.3). Catalysed by pantetheine-phosphate adenylyltransferase: coaD (LRC39_13255).
(5) Dephospho-CoA => CoA. ATP + Dephospho-CoA <=> ADP + CoA (R00130, EC 2.7.1.24). Catalysed by dephospho-CoA kinase: coaE (LRC39_01535).

## Adenine ribonucleotide biosynthesis, IMP => ADP,ATP (module M00049, complete in this genome)
(1) IMP => N6-(1,2-Dicarboxyethyl)-AMP. Reaction R01135.
(2) N6-(1,2-Dicarboxyethyl)-AMP => AMP. N6-(1,2-Dicarboxyethyl)-AMP <=> Fumarate + AMP (R01083, EC 4.3.2.2). Catalysed by adenylosuccinate lyase: purB (LRC39_19580).
(3) AMP => ADP. Reaction R00127 or R00333.
(4) ADP => ATP. ATP + NDP <=> ADP + Nucleoside triphosphate (R00331, EC 2.7.4.6). Catalysed by nucleoside-diphosphate kinase: ndk (LRC39_15675).

## Heme biosynthesis, plants and bacteria, glutamate => heme (module M00121, partly present)
(1) L-Glutamate => L-Glutamyl-tRNA(Glu). tRNA(Glu) + L-Glutamate + ATP <=> L-Glutamyl-tRNA(Glu) + Diphosphate + AMP (R05578, EC 6.1.1.17). Catalysed by glutamyl-tRNA synthetase: gltX (LRC39_14640).
(2) L-Glutamyl-tRNA(Glu) => (S)-4-Amino-5-oxopentanoate. Reaction R04109.
(3) (S)-4-Amino-5-oxopentanoate => 5-Aminolevulinate. Reaction R02272.
(4) 5-Aminolevulinate => Porphobilinogen. 2 5-Aminolevulinate <=> Porphobilinogen + 2 H2O (R00036, EC 4.2.1.24). Catalysed by porphobilinogen synthase: hemB (LRC39_13635).
(5) Porphobilinogen => Hydroxymethylbilane. 4 Porphobilinogen + H2O <=> Hydroxymethylbilane + 4 Ammonia (R00084, EC 2.5.1.61). Catalysed by hydroxymethylbilane synthase: hemC (LRC39_07485).
(6) Hydroxymethylbilane => Uroporphyrinogen III. Hydroxymethylbilane <=> Uroporphyrinogen III + H2O (R03165, EC 4.2.1.75). Catalysed by uroporphyrinogen-III synthase: LRC39_20595.
(7) Uroporphyrinogen III => Coproporphyrinogen III. Uroporphyrinogen III <=> Coproporphyrinogen III + 4 CO2 (R03197, EC 4.1.1.37). Catalysed by uroporphyrinogen decarboxylase: hemE (LRC39_07505).
(8) Coproporphyrinogen III => Protoporphyrinogen IX. Coproporphyrinogen III + Oxygen <=> Protoporphyrinogen IX + 2 CO2 + 2 H2O (R03220, EC 1.3.3.3). Catalysed by coproporphyrinogen III oxidase: hemF (LRC39_07530). Alternatively: Coproporphyrinogen III + 2 S-Adenosyl-L-methionine <=> Protoporphyrinogen IX + 2 CO2 + 2 L-Methionine + 2 5'-Deoxyadenosine (R06895, EC 1.3.98.3). Catalysed by oxygen-independent coproporphyrinogen III oxidase: hemN (LRC39_08345).
(9) Protoporphyrinogen IX => Protoporphyrin. Reaction R03222 or R09489 or R12605.
(10) Protoporphyrin => Heme. Protoporphyrin + Fe2+ <=> Heme + 2 H+ (R00310, EC 4.98.1.1). Catalysed by protoporphyrin/coproporphyrin ferrochelatase: hemH (LRC39_04630).

## Cobalamin biosynthesis, aerobic, uroporphyrinogen III => precorrin 2 => cobyrinate a,c-diamide (module M00925, partly present)
(1) Uroporphyrinogen III => Precorrin 2. 2 S-Adenosyl-L-methionine + Uroporphyrinogen III <=> 2 S-Adenosyl-L-homocysteine + Precorrin 2 (R03194, EC 2.1.1.107). Catalysed by uroporphyrin-III C-methyltransferase / precorrin-2 dehydrogenase / sirohydrochlorin ferrochelatase: cysG (LRC39_21295); uroporphyrin-III C-methyltransferase: cobA (LRC39_10725).
(2) Precorrin 2 => Precorrin 3A. Reaction R03948.
(3) Precorrin 3A => Precorrin 3B. Reaction R05217.
(4) Precorrin 3B => Precorrin 4. S-Adenosyl-L-methionine + Precorrin 3B <=> S-Adenosyl-L-homocysteine + Precorrin 4 (R05180, EC 2.1.1.131). Catalysed by precorrin-3B C17-methyltransferase / cobalt-factor III methyltransferase: cobJ (LRC39_10755).
(5) Precorrin 4 => Precorrin 5. S-Adenosyl-L-methionine + Precorrin 4 <=> S-Adenosyl-L-homocysteine + Precorrin 5 (R05181, EC 2.1.1.133). Catalysed by precorrin-4/cobalt-precorrin-4 C11-methyltransferase: cobM (LRC39_10735).
(6) Precorrin 5 => Precorrin 6X. Precorrin 6X + Acetate + S-Adenosyl-L-homocysteine <=> Precorrin 5 + S-Adenosyl-L-methionine + H2O (R05219, EC 2.1.1.152). Catalysed by precorrin-6A synthase: cobF (LRC39_10800).
(7) Precorrin 6X => Precorrin 6Y. Reaction R05150.
(8) Precorrin 6Y => Precorrin 8X. 2 S-Adenosyl-L-methionine + Precorrin 6Y <=> 2 S-Adenosyl-L-homocysteine + Precorrin 8X + CO2 (R05149, EC 2.1.1.132). Catalysed by precorrin-6B C5,15-methyltransferase / cobalt-precorrin-6B C5,C15-methyltransferase: cbiE (LRC39_10745).
(9) Precorrin 8X <=> Hydrogenobyrinate (R05177, EC 5.4.99.61). Catalysed by precorrin-8X/cobalt-precorrin-8 methylmutase: LRC39_10765.
(10) Hydrogenobyrinate => Hydrogenobyrinate a,c diamide. Reaction R05224.
(11) Hydrogenobyrinate a,c diamide => Cob(II)yrinate a,c diamide. Hydrogenobyrinate a,c diamide + Cobalt ion + ATP + H2O <=> Cob(II)yrinate a,c diamide + Orthophosphate + ADP + H+ (R05227, EC 6.6.1.2). Catalysed by cobaltochelatase CobS: cobS (LRC39_02535); cobaltochelatase CobT: cobT (LRC39_02525).

## Pimeloyl-ACP biosynthesis, BioC-BioH pathway, malonyl-ACP => pimeloyl-ACP (module M00572, partly present)
(1) Malonyl-[acyl-carrier protein] => Malonyl-[acp] methyl ester. Reaction R09543.
(2) Malonyl-[acp] methyl ester => 3-Ketoglutaryl-[acp] methyl ester. Malonyl-[acp] methyl ester + Malonyl-[acyl-carrier protein] <=> 3-Ketoglutaryl-[acp] methyl ester + CO2 + Acyl-carrier protein (R10115, EC 2.3.1.179, 2.3.1.41). Catalysed by 3-oxoacyl-[acyl-carrier-protein] synthase I: fabB (LRC39_02185); 3-oxoacyl-[acyl-carrier-protein] synthase II: LRC39_10230.
(3) 3-Ketoglutaryl-[acp] methyl ester => 3-Hydroxyglutaryl-[acp] methyl ester. 3-Ketoglutaryl-[acp] methyl ester + NADPH + H+ <=> 3-Hydroxyglutaryl-[acp] methyl ester + NADP+ (R10116, EC 1.1.1.100). Catalysed by 3-oxoacyl-[acyl-carrier protein] reductase: LRC39_08430.
(4) 3-Hydroxyglutaryl-[acp] methyl ester => Enoylglutaryl-[acp] methyl ester. Reaction R10117.
(5) Enoylglutaryl-[acp] methyl ester => Glutaryl-[acp] methyl ester. Enoylglutaryl-[acp] methyl ester + NADPH + H+ <=> Glutaryl-[acp] methyl ester + NADP+ (R10118, EC 1.3.1.10). Catalysed by enoyl-[acyl-carrier protein] reductase I: fabI (LRC39_02190), fabI (LRC39_06370), fabI (LRC39_23130).
(6) Glutaryl-[acp] methyl ester => 3-Ketopimeloyl-[acp] methyl ester. Glutaryl-[acp] methyl ester + Malonyl-[acyl-carrier protein] <=> 3-Ketopimeloyl-[acp] methyl ester + CO2 + Acyl-carrier protein (R10119, EC 2.3.1.179, 2.3.1.41). Catalysed by 3-oxoacyl-[acyl-carrier-protein] synthase I: fabB; 3-oxoacyl-[acyl-carrier-protein] synthase II: LRC39_10230.
(7) 3-Ketopimeloyl-[acp] methyl ester => 3-Hydroxypimeloyl-[acp] methyl ester. 3-Ketopimeloyl-[acp] methyl ester + NADPH + H+ <=> 3-Hydroxypimeloyl-[acp] methyl ester + NADP+ (R10120, EC 1.1.1.100). Catalysed by 3-oxoacyl-[acyl-carrier protein] reductase: LRC39_08430.
(8) 3-Hydroxypimeloyl-[acp] methyl ester => Enoylpimeloyl-[acp] methyl ester. Reaction R10121.
(9) Enoylpimeloyl-[acp] methyl ester => Pimeloyl-[acyl-carrier protein] methyl ester. Enoylpimeloyl-[acp] methyl ester + NADPH + H+ <=> Pimeloyl-[acyl-carrier protein] methyl ester + NADP+ (R10122, EC 1.3.1.10). Catalysed by enoyl-[acyl-carrier protein] reductase I: fabI.
(10) Pimeloyl-[acyl-carrier protein] methyl ester => Pimeloyl-[acyl-carrier protein]. Reaction R09725.

## Siroheme biosynthesis, glutamyl-tRNA => siroheme (module M00846, partly present)
(1) L-Glutamyl-tRNA(Glu) => (S)-4-Amino-5-oxopentanoate. Reaction R04109.
(2) (S)-4-Amino-5-oxopentanoate => 5-Aminolevulinate. Reaction R02272.
(3) 5-Aminolevulinate => Porphobilinogen. Reaction R00036 (hemB), as in step 4 of module M00121.
(4) Porphobilinogen => Hydroxymethylbilane. Reaction R00084 (hemC), as in step 5 of module M00121.
(5) Hydroxymethylbilane => Uroporphyrinogen III. Reaction R03165 (LRC39_20595), as in step 6 of module M00121.
(6) Uroporphyrinogen III => Precorrin 2. Reaction R03194 (cysG, cobA), as in step 1 of module M00925.
(7) Precorrin 2 => Sirohydrochlorin. Precorrin 2 + NAD+ <=> Sirohydrochlorin + NADH + H+ (R03947, EC 1.3.1.76). Catalysed by uroporphyrin-III C-methyltransferase / precorrin-2 dehydrogenase / sirohydrochlorin ferrochelatase: cysG.
(8) Sirohydrochlorin => Siroheme. Siroheme + 2 H+ <=> Fe2+ + Sirohydrochlorin (R02864, EC 4.99.1.4). Catalysed by uroporphyrin-III C-methyltransferase / precorrin-2 dehydrogenase / sirohydrochlorin ferrochelatase: cysG.

## Molybdenum cofactor biosynthesis, GTP => molybdenum cofactor (module M00880, partly present)
(1) GTP => (8S)-3',8-Cyclo-7,8-dihydroguanosine 5'-triphosphate. GTP + S-Adenosyl-L-methionine + Reduced acceptor <=> (8S)-3',8-Cyclo-7,8-dihydroguanosine 5'-triphosphate + 5'-Deoxyadenosine + L-Methionine + Acceptor (R09394, EC 4.1.99.22). Catalysed by GTP 3',8-cyclase: moaA (LRC39_10050).
(2) (8S)-3',8-Cyclo-7,8-dihydroguanosine 5'-triphosphate => Precursor Z. (8S)-3',8-Cyclo-7,8-dihydroguanosine 5'-triphosphate + H2O <=> Precursor Z + Diphosphate (R11372, EC 4.6.1.17). Catalysed by cyclic pyranopterin monophosphate synthase: moaC (LRC39_14570).
(3) Precursor Z => Molybdopterin. Precursor Z + 2 Thiocarboxy-[sulfur-carrier protein] <=> Molybdopterin + 2 Sulfur-carrier protein (R09395, EC 2.8.1.12). Catalysed by molybdopterin synthase catalytic subunit: LRC39_06205.
(4) Molybdopterin => Adenylated molybdopterin. ATP + Molybdopterin <=> Diphosphate + Adenylated molybdopterin (R09726, EC 2.7.7.75). Catalysed by molybdopterin adenylyltransferase: moaB (LRC39_05500).
(5) Adenylated molybdopterin => Molybdoenzyme molybdenum cofactor. Reaction R09735.

## Pyrimidine ribonucleotide biosynthesis, UMP => UDP/UTP,CDP/CTP (module M00052, partly present)
(1) UMP <=> UDP. ATP + UMP <=> ADP + UDP (R00158, EC 2.7.4.22). Catalysed by uridylate kinase: pyrH (LRC39_14705).
(2) UDP <=> UTP. ATP + UDP <=> ADP + UTP (R00156, EC 2.7.4.6). Catalysed by nucleoside-diphosphate kinase: ndk.
(3) UTP => CTP. Reaction R00571 or R00573.
(4) CTP <=> CDP. ATP + CDP <=> ADP + CTP (R00570, EC 2.7.4.6). Catalysed by nucleoside-diphosphate kinase: ndk.

## Pantothenate biosynthesis, valine/L-aspartate => pantothenate (module M00119, partly present)
(1) L-Valine <=> 3-Methyl-2-oxobutanoic acid. L-Valine + 2-Oxoglutarate <=> 3-Methyl-2-oxobutanoic acid + L-Glutamate (R01214, EC 2.6.1.42). Catalysed by branched-chain amino acid aminotransferase: LRC39_22095.
(2) 3-Methyl-2-oxobutanoic acid => 2-Dehydropantoate. 5,10-Methylenetetrahydrofolate + 3-Methyl-2-oxobutanoic acid + H2O <=> Tetrahydrofolate + 2-Dehydropantoate (R01226, EC 2.1.2.11). Catalysed by 3-methyl-2-oxobutanoate hydroxymethyltransferase: panB (LRC39_15905).
(3) 2-Dehydropantoate => (R)-Pantoate. Reaction R02472.
(4) New starting compound: L-Aspartate => beta-Alanine. Reaction R00489.
(5) (R)-Pantoate + beta-Alanine => Pantothenate. ATP + (R)-Pantoate + beta-Alanine <=> AMP + Diphosphate + Pantothenate (R02473, EC 6.3.2.1). Catalysed by pantoate--beta-alanine ligase: panC (LRC39_16175).

## Further reactions
Cobalt-factor III => Cobalt-precorrin 4. S-Adenosyl-L-methionine + Cobalt-factor III + Reduced acceptor <=> S-Adenosyl-L-homocysteine + Cobalt-precorrin 4 + Acceptor (R11580, EC 2.1.1.272). Catalysed by precorrin-3B C17-methyltransferase / cobalt-factor III methyltransferase: cobJ.
Cobalt-precorrin 4 => Cobalt-precorrin 5A. Cobalt-precorrin 4 + S-Adenosyl-L-methionine <=> Cobalt-precorrin 5A + S-Adenosyl-L-homocysteine (R05810, EC 2.1.1.271). Catalysed by precorrin-4/cobalt-precorrin-4 C11-methyltransferase: cobM.
Cobalt-dihydro-precorrin 6 => Cobalt-precorrin 7. Cobalt-dihydro-precorrin 6 + S-Adenosyl-L-methionine <=> Cobalt-precorrin 7 + S-Adenosyl-L-homocysteine + CO2 (R07774, EC 2.1.1.196). Catalysed by precorrin-6B C5,15-methyltransferase / cobalt-precorrin-6B C5,C15-methyltransferase: cbiE.
Cobalt-precorrin 7 => Cobalt-precorrin 8. Cobalt-precorrin 7 + S-Adenosyl-L-methionine <=> Cobalt-precorrin 8 + S-Adenosyl-L-homocysteine (R07775, EC 2.1.1.289). Catalysed by precorrin-6B C5,15-methyltransferase / cobalt-precorrin-6B C5,C15-methyltransferase: cbiE.
Cobalt-precorrin 8 <=> Cobyrinate (R05814, EC 5.4.99.60). Catalysed by precorrin-8X/cobalt-precorrin-8 methylmutase: LRC39_10765.
GTP => 2,5-Diamino-6-(5-phospho-D-ribosylamino)pyrimidin-4(3H)-one. GTP + 4 H2O <=> Formate + 2,5-Diamino-6-(5-phospho-D-ribosylamino)pyrimidin-4(3H)-one + 2 Orthophosphate (R00425, EC 3.5.4.25). Catalysed by 3,4-dihydroxy 2-butanone 4-phosphate synthase / GTP cyclohydrolase II: ribB (LRC39_05820).
2,5-Diamino-6-(5-phospho-D-ribosylamino)pyrimidin-4(3H)-one => 5-Amino-6-(5'-phosphoribosylamino)uracil. 2,5-Diamino-6-(5-phospho-D-ribosylamino)pyrimidin-4(3H)-one + H2O <=> 5-Amino-6-(5'-phosphoribosylamino)uracil + Ammonia (R03459, EC 3.5.4.26). Catalysed by diaminohydroxyphosphoribosylaminopyrimidine deaminase / 5-amino-6-(5-phosphoribosylamino)uracil reductase: ribD (LRC39_13715).
5-Amino-6-(5'-phosphoribosylamino)uracil => 5-Amino-6-(5'-phospho-D-ribitylamino)uracil. 5-Amino-6-(5'-phospho-D-ribitylamino)uracil + NADP+ <=> 5-Amino-6-(5'-phosphoribosylamino)uracil + NADPH + H+ (R03458, EC 1.1.1.193). Catalysed by diaminohydroxyphosphoribosylaminopyrimidine deaminase / 5-amino-6-(5-phosphoribosylamino)uracil reductase: ribD.
D-Ribulose 5-phosphate => L-3,4-Dihydroxybutan-2-one 4-phosphate. D-Ribulose 5-phosphate <=> L-3,4-Dihydroxybutan-2-one 4-phosphate + Formate (R07281, EC 4.1.99.12). Catalysed by 3,4-dihydroxy 2-butanone 4-phosphate synthase / GTP cyclohydrolase II: ribB.
Aminoimidazole ribotide => 4-Amino-2-methyl-5-(phosphooxymethyl)pyrimidine. Aminoimidazole ribotide + S-Adenosyl-L-methionine <=> 4-Amino-2-methyl-5-(phosphooxymethyl)pyrimidine + 5'-Deoxyadenosine + L-Methionine + Formate + CO (R03472, EC 4.1.99.17). Catalysed by phosphomethylpyrimidine synthase: thiC (LRC39_18355).
Thiamin monophosphate => Thiamin diphosphate. ATP + Thiamin monophosphate <=> ADP + Thiamin diphosphate (R00617, EC 2.7.4.16). Catalysed by thiamine-monophosphate kinase: thiL (LRC39_13735).
4-Hydroxybenzoate + all-trans-Polyprenyl diphosphate => 4-Hydroxy-3-polyprenylbenzoate. all-trans-Polyprenyl diphosphate + 4-Hydroxybenzoate <=> 4-Hydroxy-3-polyprenylbenzoate + Diphosphate (R05000, EC 2.5.1.39). Catalysed by 4-hydroxybenzoate polyprenyltransferase: ubiA (LRC39_06125).
2-Polyprenyl-6-hydroxyphenol => 2-Polyprenyl-6-methoxyphenol. 2-Polyprenyl-6-hydroxyphenol + S-Adenosyl-L-methionine <=> 2-Polyprenyl-6-methoxyphenol + S-Adenosyl-L-homocysteine (R08769, EC 2.1.1.222). Catalysed by 2-polyprenyl-6-hydroxyphenyl methylase / 3-demethylubiquinone-9 3-methyltransferase: ubiG (LRC39_03090).
3-Demethylubiquinol => Ubiquinol. S-Adenosyl-L-methionine + 3-Demethylubiquinol <=> S-Adenosyl-L-homocysteine + Ubiquinol (R12657, EC 2.1.1.64). Catalysed by 2-polyprenyl-6-hydroxyphenyl methylase / 3-demethylubiquinone-9 3-methyltransferase: ubiG.
Coproporphyrin III => Fe-coproporphyrin III. Fe-coproporphyrin III + 2 H+ <=> Coproporphyrin III + Fe2+ (R11329, EC 4.99.1.9). Catalysed by protoporphyrin/coproporphyrin ferrochelatase: hemH.
Quinolinate => Nicotinate D-ribonucleotide. Nicotinate D-ribonucleotide + Diphosphate + CO2 <=> Quinolinate + 5-Phospho-alpha-D-ribose 1-diphosphate (R03348, EC 2.4.2.19). Catalysed by nicotinate-nucleotide pyrophosphorylase (carboxylating): nadC (LRC39_05630).
Glycine => 5-Aminolevulinate. Succinyl-CoA + Glycine <=> 5-Aminolevulinate + CoA + CO2 (R00830, EC 2.3.1.37). Catalysed by 5-aminolevulinate synthase: hemA (LRC39_04515), hemA (LRC39_07730).
7,8-Dihydroneopterin => 6-(Hydroxymethyl)-7,8-dihydropterin. 7,8-Dihydroneopterin <=> Glycolaldehyde + 6-(Hydroxymethyl)-7,8-dihydropterin (R03504, EC 4.1.2.25). Catalysed by 7,8-dihydroneopterin aldolase/epimerase/oxygenase: folB (LRC39_09250).
6-(Hydroxymethyl)-7,8-dihydropterin => Dihydropteroate. 6-(Hydroxymethyl)-7,8-dihydropterin + 4-Aminobenzoate <=> Dihydropteroate + H2O (R03066, EC 2.5.1.15). Catalysed by dihydropteroate synthase: folP (LRC39_09255).
6-Hydroxymethyl-7,8-dihydropterin diphosphate => Dihydropteroate. 6-Hydroxymethyl-7,8-dihydropterin diphosphate + 4-Aminobenzoate <=> Diphosphate + Dihydropteroate (R03067, EC 2.5.1.15). Catalysed by dihydropteroate synthase: folP.
D-Glucose 1-phosphate => UDP-glucose. UTP + D-Glucose 1-phosphate <=> Diphosphate + UDP-glucose (R00289, EC 2.7.7.9). Catalysed by UTP--glucose-1-phosphate uridylyltransferase: galU (LRC39_04685).
O-Phospho-4-hydroxy-L-threonine => 2-Amino-3-oxo-4-phosphonooxybutyrate. O-Phospho-4-hydroxy-L-threonine + NAD+ <=> 2-Amino-3-oxo-4-phosphonooxybutyrate + NADH + H+ (R05681, EC 1.1.1.262). Catalysed by 4-hydroxythreonine-4-phosphate dehydrogenase: pdxA (LRC39_15720).
2-Amino-3-oxo-4-phosphonooxybutyrate => 3-Amino-2-oxopropyl phosphate. 2-Amino-3-oxo-4-phosphonooxybutyrate <=> 3-Amino-2-oxopropyl phosphate + CO2 (R07406, EC 1.1.1.262). Catalysed by 4-hydroxythreonine-4-phosphate dehydrogenase: pdxA.
Pyridoxine phosphate => Pyridoxal phosphate. Pyridoxine phosphate + Oxygen <=> Hydrogen peroxide + Pyridoxal phosphate (R00278, EC 1.4.3.5). Catalysed by pyridoxamine 5'-phosphate oxidase: pdxH (LRC39_06355).
L-Glutamine => Carbamoyl phosphate. 2 ATP + L-Glutamine + HCO3- + H2O <=> 2 ADP + Orthophosphate + L-Glutamate + Carbamoyl phosphate (R00575, EC 6.3.5.5). Catalysed by carbamoyl-phosphate synthase large subunit: carB (LRC39_20820); carbamoyl-phosphate synthase small subunit: carA (LRC39_06780).
Orotate + 5-Phospho-alpha-D-ribose 1-diphosphate => Orotidine 5'-phosphate. Orotidine 5'-phosphate + Diphosphate <=> Orotate + 5-Phospho-alpha-D-ribose 1-diphosphate (R01870, EC 2.4.2.10). Catalysed by orotate phosphoribosyltransferase: pyrE (LRC39_23965).
Orotidine 5'-phosphate => UMP. Orotidine 5'-phosphate <=> UMP + CO2 (R00965, EC 4.1.1.23). Catalysed by orotidine-5'-phosphate decarboxylase: pyrF (LRC39_01725).
7,8-Diaminononanoate => Dethiobiotin. ATP + 7,8-Diaminononanoate + CO2 <=> ADP + Orthophosphate + Dethiobiotin (R03182, EC 6.3.3.3). Catalysed by dethiobiotin synthetase: bioD (LRC39_15000).
Dethiobiotin => Biotin. Dethiobiotin + Sulfur donor + 2 S-Adenosyl-L-methionine + 2 e- + 2 H+ <=> Biotin + 2 L-Methionine + 2 5'-Deoxyadenosine (R01078, EC 2.8.1.6). Catalysed by biotin synthase: bioB (LRC39_10365).
Iminoaspartate => Quinolinate. Quinolinate + 2 H2O + Orthophosphate <=> Iminoaspartate + Glycerone phosphate (R04292, EC 2.5.1.72). Catalysed by quinolinate synthase: nadA (LRC39_05640).
8-Amino-7-(carboxyamino)nonanoate => Dethiobiotin. 8-Amino-7-(carboxyamino)nonanoate + ATP <=> Dethiobiotin + ADP + Orthophosphate (R12934, EC 6.3.3.3). Catalysed by dethiobiotin synthetase: bioD.
5,10-Methylenetetrahydrofolate <=> 5,10-Methenyltetrahydrofolate. 5,10-Methylenetetrahydrofolate + NADP+ <=> 5,10-Methenyltetrahydrofolate + NADPH (R01220, EC 1.5.1.5). Catalysed by methylenetetrahydrofolate dehydrogenase (NADP+) / methenyltetrahydrofolate cyclohydrolase: folD (LRC39_02115).
5,10-Methenyltetrahydrofolate <=> 10-Formyltetrahydrofolate. 5,10-Methenyltetrahydrofolate + H2O <=> 10-Formyltetrahydrofolate + H+ (R01655, EC 3.5.4.9). Catalysed by methylenetetrahydrofolate dehydrogenase (NADP+) / methenyltetrahydrofolate cyclohydrolase: folD.
gamma-L-Glutamyl-L-cysteine => Glutathione. ATP + gamma-L-Glutamyl-L-cysteine + Glycine <=> ADP + Orthophosphate + Glutathione (R00497, EC 6.3.2.3). Catalysed by glutathione synthase: gshB (LRC39_01645).
Phylloquinone => Phylloquinol. Phylloquinone + NADH + H+ <=> Phylloquinol + NAD+ (R03816, EC 1.6.5.2). Catalysed by NAD(P)H dehydrogenase (quinone): wrbA (LRC39_04840).
GTP => 7,8-Dihydroneopterin 3'-triphosphate. GTP + H2O <=> 7,8-Dihydroneopterin 3'-triphosphate + Formate (R00424, EC 3.5.4.16). Catalysed by GTP cyclohydrolase IA: folE (LRC39_17370).
7,8-Dihydroneopterin 3'-triphosphate => 6-Pyruvoyltetrahydropterin. 7,8-Dihydroneopterin 3'-triphosphate <=> 6-Pyruvoyltetrahydropterin + Triphosphate (R04286, EC 4.2.3.12). Catalysed by 6-pyruvoyltetrahydropterin/6-carboxytetrahydropterin synthase: queD (LRC39_08305).
Menaquinone => Menaquinol. Menaquinone + H+ + NADH <=> Menaquinol + NAD+ (R02964, EC 1.6.5.2). Catalysed by NAD(P)H dehydrogenase (quinone): wrbA.
Enzyme N6-(dihydrolipoyl)lysine <=> Enzyme N6-(lipoyl)lysine. Enzyme N6-(dihydrolipoyl)lysine + NAD+ <=> Enzyme N6-(lipoyl)lysine + NADH + H+ (R07618, EC 1.8.1.4). Catalysed by dihydrolipoyl dehydrogenase: lpdA (LRC39_00920), lpdA (LRC39_14415).
Pyridoxal <=> Pyridoxal phosphate. ATP + Pyridoxal <=> ADP + Pyridoxal phosphate (R00174, EC 2.7.1.35). Catalysed by pyridoxine kinase: pdxY (LRC39_14080).
L-Methionine => S-Adenosyl-L-methionine. Orthophosphate + Diphosphate + S-Adenosyl-L-methionine <=> ATP + L-Methionine + H2O (R00177, EC 2.5.1.6). Catalysed by S-adenosylmethionine synthetase: metK (LRC39_20505).
Cob(I)alamin => Cobamide coenzyme. ATP + Cob(I)alamin <=> Triphosphate + Cobamide coenzyme (R01492, EC 2.5.1.17). Catalysed by cob(I)alamin adenosyltransferase: cobO.
Pyridoxine <=> Pyridoxine phosphate. ATP + Pyridoxine <=> ADP + Pyridoxine phosphate (R01909, EC 2.7.1.35). Catalysed by pyridoxine kinase: pdxY.
Reduced FMN => Dimethylbenzimidazole. Reduced FMN + Oxygen <=> Dimethylbenzimidazole + D-Erythrose 4-phosphate + H2O (R09083, EC 1.13.11.79). Catalysed by 5,6-dimethylbenzimidazole synthase: bluB (LRC39_03660).

## Other genes on the map
folK (LRC39_09245): 2-amino-4-hydroxy-6-hydroxymethyldihydropteridine diphosphokinase [K00950; EC 2.7.6.3]

## Modules complete in this genome
Adenine ribonucleotide biosynthesis, IMP => ADP,ATP (M00049)
Coenzyme A biosynthesis, pantothenate => CoA (M00120)
Cobalamin biosynthesis, cobyrinate a,c-diamide => cobalamin (M00122)
Biotin biosynthesis, pimeloyl-ACP/CoA => biotin (M00123)
Lipoic acid biosynthesis, plants and bacteria, octanoyl-ACP => dihydrolipoyl-E2/H (M00881)
